Sulfur metabolism - Pseudomonas aeruginosa RP73
KEGG pathway prp00920
Organism: Pseudomonas aeruginosa RP73 (Prokaryotes > Bacteria > other Gammaproteobacteria > Pseudomonas)
Projected from a reference pathway through KEGG orthologs, so not all of it need apply to this organism.
Class: Metabolism > Energy metabolism

Sulfur is an essential element for life and the metabolism of organic sulfur compounds plays an important role in the global sulfur cycle. Sulfur occurs in various oxidation states ranging from +6 in sulfate to -2 in sulfide (H2S). Sulfate reduction can occur in both an energy consuming assimilatory pathway and an energy producing dissimilatory pathway. The assimilatory pathway, which is found in a wide range of organisms, produces reduced sulfur compounds for the biosynthesis of S-containing amino acids and does not lead to direct excretion of sulfide. In the dissimilatory pathway, which is restricted to obligatory anaerobic bacterial and archaeal lineages, sulfate (or sulfur) is the terminal electron acceptor of the respiratory chain producing large quantities of inorganic sulfide. Both pathways start from the activation of sulfate by reaction with ATP to form adenylyl sulfate (APS). In the assimilatory pathway APS is converted to 3'-phosphoadenylyl sulfate (PAPS) and then reduced to sulfite, and sulfite is further reduced to sulfide by the assimilatory sulfite reductase. In the dissimilatory pathway APS is directly reduced to sulfite, and sulfite is further reduced to sulfide by the dissimilatory sulfite reductase. The capacity for oxidation of sulfur is quite widespread among bacteria and archaea, comprising phototrophs and chemolithoautotrophs. The SOX (sulfur-oxidation) system is a well-known sulfur oxidation pathway and is found in both photosynthetic and non-photosynthetic sulfur-oxidizing bacteria. Green sulfur bacteria and purple sulfur bacteria carry out anoxygenic photosynthesis with reduced sulfur compounds such as sulfide and elemental sulfur, as well as thiosulfate (in some species with the SOX system), as the electron donor for photoautotrophic growth. In some chemolithoautotrophic sulfur oxidizers (such as Thiobacillus denitrificans), it has been suggested that dissimilatory sulfur reduction enzymes operate in the reverse direction, forming a sulfur oxidation pathway from sulfite to APS and then to sulfate.

Assimilatory sulfate reduction, sulfate => H2S (module M00176, complete in this genome):
1) Sulfate <=> Adenylyl sulfate. ATP + Sulfate <=> Diphosphate + Adenylyl sulfate (R00529, EC 2.7.7.4). Catalysed by bifunctional enzyme CysN/CysC: M062_23395; sulfate adenylyltransferase subunit 2: M062_23400.
2) Adenylyl sulfate => 3'-Phosphoadenylyl sulfate. ATP + Adenylyl sulfate <=> ADP + 3'-Phosphoadenylyl sulfate (R00509, EC 2.7.1.25). Catalysed by bifunctional enzyme CysN/CysC: M062_23395.
3) 3'-Phosphoadenylyl sulfate => Sulfite. Thioredoxin + 3'-Phosphoadenylyl sulfate <=> Thioredoxin disulfide + Sulfite + Adenosine 3',5'-bisphosphate (R02021, EC 1.8.4.8). Catalysed by phosphoadenosine phosphosulfate reductase: M062_09160.
4) Sulfite <=> Hydrogen sulfide. Hydrogen sulfide + 3 NADP+ + 3 H2O <=> Sulfite + 3 NADPH + 3 H+ (R00858, EC 1.8.1.2). Catalysed by sulfite reductase (NADPH) flavoprotein alpha-component: M062_23750; sulfite reductase (NADPH) hemoprotein beta-component: M062_21780, M062_09605.

Cysteine biosynthesis, serine => cysteine (module M00021, complete in this genome):
1) L-Serine => O-Acetyl-L-serine. L-Serine + Acetyl-CoA <=> O-Acetyl-L-serine + CoA (R00586, EC 2.3.1.30). Catalysed by serine O-acetyltransferase: M062_20165.
2) O-Acetyl-L-serine + Hydrogen sulfide => L-Cysteine. O-Acetyl-L-serine + Hydrogen sulfide <=> L-Cysteine + Acetate (R00897, EC 2.5.1.47). Catalysed by cysteine synthase: M062_05780, M062_14370.

Dimethylsulfoniopropionate (DMSP) degradation, demethylation pathway, DMSP => methanethiol (module M00990, partly present):
1) S,S-Dimethyl-beta-propiothetin => 3-(Methylthio)propanoate. Reaction R10333. No gene is listed for this step.
2) 3-(Methylthio)propanoate => 3-(Methylthio)propanoyl-CoA. ATP + 3-(Methylthio)propanoate + CoA <=> AMP + Diphosphate + 3-(Methylthio)propanoyl-CoA (R10820, EC 6.2.1.44). Catalysed by 3-(methylthio)propionyl---CoA ligase: M062_22120, M062_11540.
3) 3-(Methylthio)propanoyl-CoA => 3-(Methylthio)acryloyl-CoA. 3-(Methylthio)propanoyl-CoA + Acceptor <=> 3-(Methylthio)acryloyl-CoA + Reduced acceptor (R11130, EC 1.3.99.41). Catalysed by 3-(methylsulfanyl)propanoyl-CoA dehydrogenase: M062_06985, M062_02535, M062_27355, M062_22125, M062_02540, M062_02530.
4) 3-(Methylthio)acryloyl-CoA => Methanethiol + Acetaldehyde. Reaction R10936. No gene is listed for this step.

Further reactions:
- 3'-Phosphoadenylyl sulfate => Adenylyl sulfate. 3'-Phosphoadenylyl sulfate + H2O <=> Adenylyl sulfate + Orthophosphate (R00508, EC 3.1.3.7). Catalysed by 3'(2'), 5'-bisphosphate nucleotidase: M062_27290.
- O-Succinyl-L-homoserine + Hydrogen sulfide => Succinate + L-Homocysteine. O-Succinyl-L-homoserine + Hydrogen sulfide <=> L-Homocysteine + Succinate (R01288, EC 2.5.1.-). Catalysed by O-succinylhomoserine sulfhydrylase: M062_16610.
- Hydrogen sulfide => Polysulfide. n Hydrogen sulfide + n Quinone <=> Polysulfide + n Hydroquinone (R10152, EC 1.8.5.4). Catalysed by sulfide:quinone oxidoreductase: M062_04910, M062_13345, M062_12230.
- Thiosulfate => Sulfite. Thiosulfate + Cyanide ion <=> Sulfite + Thiocyanate (R01931, EC 2.8.1.1). Catalysed by thiosulfate/3-mercaptopyruvate sulfurtransferase: M062_26135, M062_07030; thiosulfate sulfurtransferase: glpE (M062_02960).
- L-Homoserine => O-Succinyl-L-homoserine. Succinyl-CoA + L-Homoserine <=> CoA + O-Succinyl-L-homoserine (R01777, EC 2.3.1.46). Catalysed by homoserine O-acetyltransferase/O-succinyltransferase: metX (M062_01955).
- Taurine => Sulfite. Taurine + 2-Oxoglutarate + Oxygen <=> Sulfite + Aminoacetaldehyde + Succinate + CO2 (R05320, EC 1.14.11.17). Catalysed by taurine dioxygenase: tauD (M062_20810).
- Alkanesulfonate => Sulfite. Alkanesulfonate + Reduced FMN + Oxygen <=> Aldehyde + FMN + Sulfite + H2O (R07210, EC 1.14.14.5). Catalysed by FMN reductase: M062_18385, M062_12290; alkanesulfonate monooxygenase: M062_13805, M062_13815, M062_18375, M062_12285.
- Dimethyl sulfone => Methanesulfonic acid. Dimethyl sulfone + 2 Reduced FMN + 2 Oxygen <=> Methanesulfonic acid + Formaldehyde + 2 FMN + 2 H2O (R10203, EC 1.14.14.35). Catalysed by dimethylsulfone monooxygenase: M062_20905.
- Methanesulfonic acid => Sulfite. Methanesulfonic acid + Reduced FMN + Oxygen <=> FMN + Sulfite + H2O + Formaldehyde (R10206, EC 1.14.14.34, 1.14.14.5). Catalysed by FMN reductase: M062_18385, M062_12290; alkanesulfonate monooxygenase: M062_13805, M062_13815, M062_18375, M062_12285.

Other genes on the map:
- M062_07990: sulfate ABC transporter substrate-binding protein [K02048]
- M062_01395: ABC transporter permease [K23163]
- M062_01390: sulfate/thiosulfate transporter subunit [K02046]
- cysW (M062_01385): sulfate/thiosulfate transporter permease subunit [K02047]
- M062_01380: sulfate ABC transporter ATP-binding protein [K02045; EC 7.3.2.3]
- tauA (M062_20825): taurine ABC transporter substrate-binding protein [K15551]
- M062_20815: taurine ABC transporter permease [K15552]
- tauB (M062_20820): taurine ABC transporter ATP-binding protein [K10831; EC 7.6.2.7]
- M062_00935: nitrate ABC transporter substrate-binding protein [K15553]
- M062_13785: ABC transporter substrate-binding protein [K15553]
- M062_13790: sulfonate ABC transporter substrate-binding protein [K15553]
- M062_13795: periplasmic aliphatic sulfonate-binding protein [K15553]
- M062_18380: ABC transporter substrate-binding protein [K15553]
- M062_18400: sulfonate ABC transporter substrate-binding protein [K15553]
- M062_13810: sulfonate ABC transporter substrate-binding protein [K15553]
- M062_12050: nitrate ABC transporter substrate-binding protein [K15553]
- M062_11995: nitrate ABC transporter substrate-binding protein [K15553]
- M062_00930: ABC transporter permease [K15554]
- ssuC (M062_18370): sulfonate ABC transporter [K15554]
- M062_18395: ABC transporter permease [K15554]
- M062_12040: ABC transporter permease [K15554]
- M062_11990: ABC transporter permease [K15554]
- M062_00925: sulfonate ABC transporter ATP-binding protein [K15555; EC 7.6.2.14]
- M062_18390: sulfonate ABC transporter ATP-binding protein [K15555; EC 7.6.2.14]
- ssuB (M062_18365): aliphatic sulfonate ABC transporter ATP-binding protein [K15555; EC 7.6.2.14]
- M062_12045: sulfonate ABC transporter ATP-binding lipoprotein [K15555; EC 7.6.2.14]
- M062_11985: spermidine/putrescine ABC transporter ATP-binding protein [K15555; EC 7.6.2.14]

Modules complete in this genome:
- Cysteine biosynthesis, serine => cysteine (M00021)
- Assimilatory sulfate reduction, sulfate => H2S (M00176)
